One subsystem of Path2Models BMID000000140266, a genome-scale metabolic model of Caldicellulosiruptor saccharolyticus (strain ATCC 43494 / DSM 8903): 2 reactions and 2 genes.
The model assigns no subsystems; reactions are grouped by the KEGG pathway of their KEGG reaction, so a group may be only a fragment of its pathway. Arrows are two-way because the pipeline did not curate directions.

1. retinol:NAD+ oxidoreductase, EC 1.1.1.1, 1.1.1.105
   H(+) + NADH(2-) + retinal <-> all-trans-retinol + NAD(+)  (intracellular)
   Genes: Csac_0395 or Csac_0711

2. retinol: NADP+ oxidoreductase, EC 1.1.1.-, 1.1.1.105, 1.1.1.300
   H(+) + retinal + NADPH <-> all-trans-retinol + NADP(+)  (intracellular)
   Genes: Csac_0395 or Csac_0711

Genes: Csac_0395, Csac_0711

Subsystem: Retinol metabolism